One subsystem of EMBL GEMs Enterococcus pallens ATCC BAA 351, a genome-scale metabolic model of Enterococcus pallens ATCC BAA 351: 6 reactions.
The model file names no subsystems; reactions are grouped by the subsystem or pathway that their identifiers have in BiGG, VMH, KEGG or MetaCyc, so a group may be only a fragment of its pathway.

1. Fatty acid oxidation (tetradecanoate)
   ATP + 7 CoA + 6 FAD + 6 H2O + 6 NAD+ + Tetradecanoate (n-C14:0) → 7 Acetyl-CoA + AMP + 6 FADH2 + 6 H+ + 6 NADH + Diphosphate  (cytosol)

2. FAO10
   ATP + 9 CoA + 7 FAD + 8 H2O + 8 NAD+ + Octadecenoate (n-C18:1) → 9 Acetyl-CoA + AMP + 7 FADH2 + 8 H+ + 8 NADH + Diphosphate  (cytosol)

3. FAO11
   ATP + 8 CoA + 6 FAD + 7 H2O + Hexadecenoate (n-C16:1) + 7 NAD+ → 8 Acetyl-CoA + AMP + 6 FADH2 + 7 H+ + 7 NADH + Diphosphate  (cytosol)

4. Fatty acid oxidation (octadecanoate)
   ATP + 9 CoA + 8 FAD + 8 H2O + 8 NAD+ + Octadecanoate (n-C18:0) → 9 Acetyl-CoA + AMP + 8 FADH2 + 8 H+ + 8 NADH + Diphosphate  (cytosol)

5. PLIPA1E160, EC 3.1.1.32
   H2O + Phosphatidylethanolamine (dihexadecanoyl, n-C16:0) → 2-Acyl-sn-glycero-3-phosphoethanolamine (n-C16:0) + H+ + Hexadecanoate (n-C16:0)  (cytosol)

6. Fatty acid oxidation (n-C16:0)
   ATP + 8 CoA + 7 FAD + 7 H2O + Hexadecanoate (n-C16:0) + 7 NAD+ → 8 Acetyl-CoA + AMP + 7 FADH2 + 7 H+ + 7 NADH + Diphosphate  (cytosol)

Subsystem: Fatty Acid Metabolism